One subsystem of Eubacterium_eligens (ChildrenGutMicrobialGEMs), a genome-scale metabolic model of Lachnospira eligens: 13 reactions.

1. isopentenyl-diphosphate:NAD(P)+ oxidoreductase, EC 1.17.1.2
   H+ + NADPH + 1-Hydroxy-2-methyl-2-butenyl 4-diphosphate → H2O + NADP + Isopentenyldiphosphate  (cyrosol)

2. trans,trans-Farnesyl-diphosphate:isopentenyl-diphosphate, EC 2.5.1.29
   Isopentenyldiphosphate + Farnesyldiphosphate → PPi + Geranylgeranyl diphosphate  (cyrosol)

3. di-trans,poly-cis-Decaprenyl-diphosphate:isopentenyl-diphosphate, EC 2.5.1.31
   7 Isopentenyldiphosphate + trans,trans,cis-Geranylgeranyl diphosphate → 7 PPi + Bactoprenyl diphosphate  (cyrosol)

4. Geranyl-diphosphate:isopentenyl-diphosphate geranyltrans-transferase, EC 2.5.1.1
   Isopentenyldiphosphate + Geranyldiphosphate → PPi + Farnesyldiphosphate  (cyrosol)

5. decaprenyl synthase, EC 2.5.1.91
   7 Isopentenyldiphosphate + Farnesyldiphosphate → 7 PPi + all trans Decaprenyl diphosphate  (cyrosol)
   Genes: unknown gene

6. Dimethylallyl-diphosphate:isopentenyl-diphosphate, EC 2.5.1.1
   Isopentenyldiphosphate + DMAPP → PPi + Geranyldiphosphate  (cyrosol)

7. dimethyallyl diphosphate:NADP+ oxidoreductase, EC 1.17.1.2
   H+ + NADPH + 1-Hydroxy-2-methyl-2-butenyl 4-diphosphate → H2O + NADP + DMAPP  (cyrosol)

8. 1-Deoxy-D-xylulose-5-phosphate isomeroreductase, EC 1.1.1.267
   NADP + 2-C-methyl-D-erythritol4-phosphate ⇌ H+ + NADPH + 1-deoxy-D-xylulose5-phosphate  (cyrosol)

9. 1-hydroxy-2-methyl-2-(E)-butenyl 4-diphosphate reductase (ipdp), EC 1.17.1.2
   H+ + NADH + 1-Hydroxy-2-methyl-2-butenyl 4-diphosphate → H2O + NAD + Isopentenyldiphosphate  (cyrosol)

10. 1-hydroxy-2-methyl-2-(E)-butenyl 4-diphosphate reductase (dmpp), EC 1.17.1.2
   H+ + NADH + 1-Hydroxy-2-methyl-2-butenyl 4-diphosphate → H2O + NAD + DMAPP  (cyrosol)

11. CTP: 2-C-Methyl-D-erythritol 4-phosphate cytidylyltransferase, EC 2.7.7.60
   CTP + 2-C-methyl-D-erythritol4-phosphate ⇌ PPi + 4--cytidine5-diphospho-2-C-methyl-D-erythritol  (cyrosol)

12. ATP: 4-(Cytidine 5'-diphospho)-2-C-methyl-D-erythritol, EC 2.7.1.148
   ATP + 4--cytidine5-diphospho-2-C-methyl-D-erythritol ⇌ ADP + 2-phospho-4--cytidine5-diphospho-2-C-methyl-D-erythritol  (cyrosol)

13. 2-Phospho-4-(cytidine 5'-diphospho)-2-C-methyl-D-erythritol, EC 4.6.1.12
   2-phospho-4--cytidine5-diphospho-2-C-methyl-D-erythritol ⇌ 2-C-methyl-D-erythritol2-4-cyclodiphosphate + CMP  (cyrosol)

Subsystem: Terpenoid backbone biosynthesis